120959.22 (emmamglass/ProbioticsAndWomensHealth): Pyruvate metabolism
Organism: Mycobacterium kubicae
16 reactions and 48 genes.
The model file names no subsystems; reactions are grouped by the subsystem or pathway that their identifiers have in BiGG, VMH, KEGG or MetaCyc, so a group may be only a fragment of its pathway.
Identifiers like nno:NONO_c22870 are KEGG genes, often of other species, which seem to stand in for this genome's matching genes.

1. Glyoxalase Ii (rxn33079_c), EC 3.1.2.6
   (R)-S-Lactoylglutathione + H2O <=> GSH + D-Lactate + H+  (cytosol)
   Genes: nno:NONO_c22870 or labt:FIU93_13585 or mkn:MKAN_26200 or anx:ACH33_06600 or hde:HDEF_2129 or dfo:Dform_00991 or msv:Mesil_3171 or mrh:MycrhN_4283 or abae:CL176_00655 or psea:WY02_17665 or mari:ACP86_21410 or srg:XF24_00487

2. (R)-S-Lactoylglutathione methylglyoxal-lyase (isomerizing) (rxn38132_c), EC 4.4.1.5
   (R)-S-Lactoylglutathione <=> 2-Oxopropanal + GSH  (cytosol)
   Genes: mkn:MKAN_03640 or mxe:MYXE_24170 or lse:F1C12_20465 or btk:BT9727_2965 or asf:SFBM_0457 or scu:SCE1572_01350 or mrh:MycrhN_2011 or hti:HTIA_2056 or pbv:AR543_15835 or ssyi:EKG83_32570 or pdx:Psed_2591 or nph:NP_3948A or bme:BMEI0164

3. (R)-Lactate:ferricytochrome-c 2-oxidoreductase (rxn30364_c), EC 1.1.2.4
   2 Cytochrome c3+ + D-Lactate <=> Pyruvate + 2 H+ + 2 Cytochrome c2+  (cytosol)
   Genes: rru:Rru_A0442

4. Ppdk (rxn20655_c), EC 2.7.9.1
   ATP + Phosphate + Pyruvate => PPi + AMP + Phosphoenolpyruvate + 2 H+  (cytosol)
   Genes: nsr:NS506_06829 or mmae:MMARE11_41490

5. Phosphoenolpyruvate Carboxylase (rxn32421_c), EC 4.1.1.31
   H2O + CO2 + Phosphoenolpyruvate <=> Phosphate + Oxaloacetate + H+  (cytosol)
   Genes: mmal:CKJ54_14840

6. (S)-Malate:(acceptor) oxidoreductase (rxn00935_c), EC 1.1.5.4
   FAD + L-Malate <=> Oxaloacetate + FADH2  (cytosol)
   Genes: mtu:Rv2852c

7. NTP:pyruvate O2-phosphotransferase (rxn01667_c), EC 2.7.1.40
   NTP + Pyruvate <=> NDP + Phosphoenolpyruvate + H+  (cytosol)
   Genes: mlp:MLM_2537 or mkn:MKAN_27955

8. 'malic' enzyme (rxn37872_c), EC 1.1.1.38, 1.1.1.39
   NAD + L-Malate <=> NADH + CO2 + Pyruvate  (cytosol)
   Genes: mmal:CKJ54_08600 or saca:FFV09_15280 or cyi:CBM981_0512

9. Pyruvate:Ubiquinone Oxidoreductase (rxn02253_c), EC 1.2.5.1
   Ferricytochrome b1 + H2O + Pyruvate <=> Ferrocytochrome b1 + CO2 + Acetate + 2 H+  (cytosol)
   Genes: nah:F5544_32900 or mkn:MKAN_01515

10. ATP:acetate adenylyltransferase (rxn32413_c), EC 6.2.1.1
   Acetate + ATP => Acetyl adenylate + PPi  (cytosol)
   Genes: cwo:Cwoe_4442 or rch:RUM_09930 or lok:Loa_02491 or mkn:MKAN_12780

11. Acetyl Adenylate:Coa Acetyltransferase (rxn33484_c), EC 6.2.1.1
   CoA + Acetyl adenylate <=> AMP + Acetyl-CoA + H+  (cytosol)
   Genes: cwo:Cwoe_4442 or rch:RUM_09930 or lok:Loa_02491 or mkn:MKAN_12780

12. Malate Synthase (rxn34244_c), EC 2.3.3.9, 4.1.3.2
   H2O + Acetyl-CoA + Glyoxalate => CoA + H+ + L-Malate  (cytosol)
   Genes: mkn:MKAN_00400

13. L-Lactate Dehydrogenase (Ferricytochrome) (rxn35452_c), EC 1.1.2.3
   2 Cytochrome c3+ + L-Lactate <=> Pyruvate + 2 H+ + 2 Cytochrome c2+  (cytosol)
   Genes: mhad:B586_11615 or mpa:MAP_4154

14. ATP:pyruvate, water phosphotransferase (rxn33266_c), EC 2.7.9.2
   H2O + ATP + Pyruvate => Phosphate + AMP + Phosphoenolpyruvate + 3 H+  (cytosol)
   Genes: mjl:Mjls_4026

15. (S)-Lactate:oxygen 2-oxidoreductase(decarboxylating) (rxn00229_c), EC 1.13.12.4
   L-Lactate + O2 => H2O + CO2 + Acetate  (cytosol)
   Genes: mgro:FZ046_07485 or mmae:MMARE11_17430

16. Acylphosphatase (rxn34196_c), EC 3.6.1.7
   H2O + Acetylphosphate => Phosphate + Acetate + H+  (cytosol)
   Genes: mit:OCO_36180